Gut microbiome atlas model msp_0821: Glycerophospholipid metabolism
Organism: [Firmicutes] bacterium CAG:313 (metagenomic species pangenome msp_0821)
16 reactions.
The model file names no subsystems; reactions are grouped by the subsystem or pathway that their identifiers have in BiGG, VMH, KEGG or MetaCyc, so a group may be only a fragment of its pathway.

reaction | equation | compartment | EC | gene rule | PMID
rxn00758: sn-Glycero-3-phosphocholine glycerophosphohydrolase | H2O + Glycerophosphocholine → Glycerol-3-phosphate + Choline | cytosol | 3.1.4.2, 3.1.4.46 | - | -
rxn00616: sn-Glycerol-3-phosphate:(acceptor) 2-oxidoreductase | FAD + Glycerol-3-phosphate ⇌ Glycerone-phosphate + FADH2 | cytosol | 1.1.99.5 | - | -
rxn00611: sn-Glycerol-3-phosphate:NAD+ 2-oxidoreductase | NADH + H+ + Glycerone-phosphate → NAD + Glycerol-3-phosphate | cytosol | 1.1.1.8, 1.1.1.94, 1.1.1.261 | - | -
rxn06045: CDPdiacylglycerol:sn-glycerol-3-phosphate 3-phosphatidyltransferase | Glycerol-3-phosphate + CDP-diacylglycerol → CMP + Phosphatidylglycerophosphate | cytosol | 2.7.8.5 | - | -
rxn06080: Phosphatidylglycerophosphate phosphohydrolase | H2O + Phosphatidylglycerophosphate → Phosphate + H+ + Phosphatidylglycerol | cytosol | 3.1.3.27 | - | -
rxn07267: cardiolipin synthase | 2 Phosphatidylglycerol ⇌ Glycerol + Cardiolipin | cytosol | 2.7.8.- | - | -
rxn00612: sn-Glycerol-3-phosphate:NADP+ 2-oxidoreductase | NADPH + H+ + Glycerone-phosphate → NADP + Glycerol-3-phosphate | cytosol | 1.1.1.261, 1.1.1.94 | - | -
rxn01073: sn-Glycero-3-phosphoethanolamine glycerophosphohydrolase | H2O + Glycerophosphoethanolamine → Glycerol-3-phosphate + Aminoethanol | cytosol | 3.1.4.2, 3.1.4.46 | - | -
rxn00539: Ethanolamine ammonia-lyase | Aminoethanol → NH3 + Acetaldehyde | cytosol | 4.3.1.7 | - | -
rxn01380: CTP:choline-phosphate cytidylyltransferase | CTP + Phosphocholine ⇌ PPi + CDPcholine | cytosol | 2.7.7.15 | - | -
rxn06043: CTP:phosphatidate cytidyltransferase | CTP + 1,2-diacyl-sn-glycerol 3-phosphate ⇌ PPi + CDP-diacylglycerol | cytosol | 2.7.7.41 | - | -
rxn06090: Phsophatidyl-L-serine carboxy-lyase | H+ + ps_BS → CO2 + Phosphatidylethanolamine | cytosol | 4.1.1.65 | - | -
rxn06233 | NADPH + H+ + Acylglycerone phosphate → NADP + 1-Acyl-sn-glycerol 3-phosphate | cytosol | 1.1.1.101 | - | -
rxn01478: S-Adenosyl-L-methionine:ethanolamine-phosphate N-methyltransferase | S-Adenosyl-L-methionine + Phosphoethanolamine → S-Adenosyl-homocysteine + H+ + N-Methylethanolamine phosphate | cytosol | 2.1.1.103 | - | -
rxn04682: S-Adenosyl-L-methionine:phosphodimethylethanolamine | S-Adenosyl-homocysteine + H+ + Phosphocholine → S-Adenosyl-L-methionine + Phosphodimethylethanolamine | cytosol | 2.1.1.103 | - | -
rxn04681: S-Adenosyl-L-methionine:methylethanolamine phosphate | S-Adenosyl-L-methionine + N-Methylethanolamine phosphate → S-Adenosyl-homocysteine + H+ + Phosphodimethylethanolamine | cytosol | 2.1.1.103 | - | -